Cardiolipin Biosynthesis CL(8:0/11:0/15:0/i-19:0) (SMP0304602)

Organism: Mus musculus
Category: Metabolite Pathway / Metabolic

Description:
Cardiolipin (CL) is an important component of the inner mitochondrial membrane where it constitutes about 20% of the total lipid composition. It is essential for the optimal function of numerous enzymes that are involved in mitochondrial energy metabolism (Wikipedia). Cardiolipin biosynthesis occurs mainly in the mitochondria, but there also exists an alternative synthesis route for CDP-diacylglycerol that takes place in the endoplasmic reticulum. This second route may supplement this pathway. All membrane-localized enzymes are coloured dark green in the image. First, dihydroxyacetone phosphate (or glycerone phosphate) from glycolysis is used by the cytosolic enzyme glycerol-3-phosphate dehydrogenase [NAD(+)] to synthesize sn-glycerol 3-phosphate. Second, the mitochondrial outer membrane enzyme glycerol-3-phosphate acyltransferase esterifies an acyl-group to the sn-1 position of sn-glycerol 3-phosphate to form 1-acyl-sn-glycerol 3-phosphate (lysophosphatidic acid or LPA). Third, the enzyme 1-acyl-sn-glycerol-3-phosphate acyltransferase converts LPA into phosphatidic acid (PA or 1,2-diacyl-sn-glycerol 3-phosphate) by esterifying an acyl-group to the sn-2 position of the glycerol backbone. PA is then transferred to the inner mitochondrial membrane to continue cardiolipin synthesis. Fourth, magnesium-dependent phosphatidate cytidylyltransferase catalyzes the conversion of PA into CDP-diacylglycerol. Fifth, CDP-diacylglycerol--glycerol-3-phosphate 3-phosphatidyltransferase synthesizes phosphatidylglycerophosphate (PGP). Sixth, phosphatidylglycerophosphatase and protein-tyrosine phosphatase dephosphorylates PGP to form phosphatidylglycerol (PG). Last, cardiolipin synthase catalyzes the synthesis of cardiolipin by transferring a phosphatidyl group from a second CDP-diacylglycerol to PG. It requires a divalent metal cation cofactor.

Proteins:
Glycerol-3-phosphate dehydrogenase [NAD(+)], cytoplasmic (Gpd1, P13707); Glycerol-3-phosphate dehydrogenase [NAD(+)], cytoplasmic (Gpd1, Q5DTS5); 1-Acyl-sn-glycerol-3-phosphate acyltransferase epsilon (Agpat5, Q9D1E8); 1-acyl-sn-glycerol-3-phosphate acyltransferase epsilon (Agpat5, Q8CGN6); Phosphatidate cytidylyltransferase 2 (Cds2, Q99L43); Phosphatidate cytidylyltransferase 2 (Cds2, Q6NSU1); CDP-diacylglycerol--glycerol-3-phosphate 3-phosphatidyltransferase, mitochondrial (Pgs1, Q8BHF7); CDP-diacylglycerol--glycerol-3-phosphate 3-phosphatidyltransferase, mitochondrial (Pgs1, Q8R4R7); Phosphatidylglycerophosphatase and protein-tyrosine phosphatase 1 (Ptpmt1, Q66GT5); Phosphatidylglycerophosphatase and protein-tyrosine phosphatase 1 (Ptpmt1, Q9D622); Glycerol-3-phosphate acyltransferase; Cardiolipin synthase

Genes in the diagram:
Gpam, Crls1

Metabolites:
Coenzyme A; Cytidine monophosphate; Cytidine triphosphate; Dihydroxyacetone phosphate; Glycerol 3-phosphate; Hydrogen Ion; LysoPA(8:0/0:0); NAD; NADH; Octanoyl-CoA; PG(16:0/16:0); Phosphate; Pyrophosphate; Undecanoyl-CoA; Water

Reactions among these elements:
1. Dihydroxyacetone phosphate + NADH => Glycerol 3-phosphate + NAD; catalyst: Glycerol-3-phosphate dehydrogenase [NAD(+)], cytoplasmic (Gpd1)
2. Octanoyl-CoA + Glycerol 3-phosphate => Coenzyme A + LysoPA(8:0/0:0); catalyst: Glycerol-3-phosphate acyltransferase (Gpam)

References:
PMID 3027100, PMID 3755721, PMID 3015943, PMID 1721057, PMID 16682971, PMID 16141072